Model Exported from COBRA Toolbox (JunGeng/Microbiota-D3): Nicotinate and nicotinamide metabolism
Organism: an organism or community that the file does not name
6 reactions and 7 genes.
The model file names no subsystems; reactions are grouped by the subsystem or pathway that their identifiers have in BiGG, VMH, KEGG or MetaCyc, so a group may be only a fragment of its pathway.

1. ATP:NAD+ 2'-phosphotransferase (R00104), EC 2.7.1.23
   ATP + NAD => NADP + ADP + H+  (cytosol)
   Genes: SMU_1045c

2. Nicotinamide amidohydrolase (R01268), EC 3.5.1.19
   H2O + Nicotinamide => Ammonium + Niacin  (cytosol)
   Genes: SMU_1823

3. Nicotinate D-ribonucleotide:pyrophosphate phosphoribosyltransferase (R01724), EC 6.3.4.21
   H2O + ATP + PRPP + Niacin => ADP + Phosphate + PPi + H+ + Nicotinate ribonucleotide  (cytosol)
   Genes: SMU_464

4. ATP:nicotinamide-nucleotide adenylyltransferase (R03005), EC 2.7.7.18
   ATP + Nicotinate ribonucleotide => PPi + Deamido-NAD  (cytosol)
   Genes: SMU_1799

5. Deamino-NAD+:ammonia ligase (AMP-forming) (R00189), EC 6.3.1.5
   ATP + Ammonium + Deamido-NAD => NAD + PPi + AMP + 2 H+  (cytosol)
   Genes: SMU_465

6. NADP phosphatase (R00118), EC 3.1.3.-
   H2O + NADP => NAD + Phosphate  (cytosol)
   Genes: SMU_646 or SMU_1747c

Genes: SMU_465, SMU_1045c, SMU_1823, SMU_464, SMU_1799, SMU_646, SMU_1747c